Pathway: Bacterial chemotaxis - Bdellovibrio bacteriovorus HD100
KEGG pathway bba02030
Organism: Bdellovibrio bacteriovorus HD100 (Prokaryotes > Bacteria > Bdellovibrionota > Bdellovibrio)
The steps and any description are KEGG's general ones. This genome's genes are matched to them by orthology.
Class: Cellular Processes > Cell motility

## Interactions and regulation (reference wiring, genes placed by orthology)
cheA activates cheY and cheB by phosphorylation.
cheB activates and inhibits mcp group (mcp, mcpA, trg, Bd3092 [mcp]) by demethylation.
mcp group activates the complex of cheW/cheW2 + cheA.
cheY acts indirectly on the complex of fliN + fliM + fliG.
The complex of fliN + fliM + fliG acts indirectly on the complex of motA + motB.
cheD activates mcp group.
cheR activates and inhibits mcp group by methylation.
cheX inhibits cheY by dephosphorylation.
fliN inhibits cheY by dephosphorylation.
D-Ribose activates rbsB/Bd1376 [rbsB]/Bd2714 [rbsB].

## Genes
Bd3092: methyl-accepting chemotaxis protein [K03406]
mcp (Bd1081): methyl-accepting chemotaxis protein [K03406]
mcpA (Bd2831): methyl-accepting chemotaxis protein [K03406]
mcp (Bd2503): MCP methyl chemotaxis protein [K03406]
mcp (Bd3192): chemotaxis protein [K03406]
mcp (Bd3256): chemotaxis protein [K03406]
mcp (Bd3177): putative methyl-accepting chemotaxis protein [K03406]
trg (Bd2622): methyl-accepting chemotaxis protein [K03406]
rbsB (Bd2075): D-ribose periplasmic binding protein [K10439]
Bd1376: putative ribose ABC transporter [K10439]
Bd2714: ABC-type transporter, periplasmic component. [K10439]
cheA (Bd3469): chemotaxis protein [K03407; EC 2.7.13.3]
cheA (Bd0578): histidine kinase [K03407; EC 2.7.13.3]
cheA (Bd2406): chemotaxis histidine kinase [K03407; EC 2.7.13.3]
cheW (Bd3471): purine-binding chemotaxis protein CheW [K03408]
cheW2 (Bd2828): InterPro: CheW-like domain; hypothetical protein [K03408]
cheW (Bd0579): chemotaxis protein [K03408]
cheY (Bd0102): chemotaxis response regulator [K03413]
cheY (Bd1825): chemotaxis protein CheY [K03413]
cheY (Bd2409): chemotaxis resonse regulator CheY [K03413]
cheY (Bd3431): chemotaxis protein [K03413]
cheX (Bd1823): putative chemotaxis protein CheX [K03409]
cheB (Bd3467): protein-glutamate methylesterase [K03412; EC 3.1.1.61, 3.5.1.44]
cheB (Bd0580): cheB, glutamate methylesterase [K03412; EC 3.1.1.61, 3.5.1.44]
cheD (Bd2829): chemotaxis protein [K03411; EC 3.5.1.44]
cheR (Bd3468): chemotaxis protein methyltransferase [K00575; EC 2.1.1.80]
cheR (Bd2830): chemotaxis protein methyltransferase [K00575; EC 2.1.1.80]
fliG (Bd3403): InterPro: Flagellar motor switch protein FliG; hypothetical protein [K02410]
fliG (Bd3014): hypothetical protein [K02410]
fliM (Bd3328): flagellar motor switch protein FliM [K02416]
fliN (Bd3327): flagellar motor switch protein FliN [K02417]
motA (Bd0144): chemotaxis motA protein [K02556]
motA (Bd3021): motility protein A [K02556]
motA (Bd3254): flagellar motor protein [K02556]
motB (Bd0145): chemotaxis motB protein [K02557]
motB (Bd3020): flagellar motor protein MotB [K02557]
motB (Bd3253): chemotaxis MotB protein [K02557]
